Pathway: Glyoxylate and dicarboxylate metabolism - Escherichia coli LF82
KEGG pathway elf00630
Organism: Escherichia coli LF82 (Prokaryotes > Bacteria > Enterobacteria > Escherichia)
Derived from the reference map by orthology, which does not show that the pathway is active here.
Class: Metabolism > Carbohydrate metabolism

Glyoxylate cycle (module M00012, complete in this genome):
1. Acetyl-CoA + Oxaloacetate <=> Citrate. Citrate + CoA <=> Acetyl-CoA + H2O + Oxaloacetate (R00351, EC 2.3.3.1). Catalysed by citrate synthase: gltA (LF82_0875).
2. Citrate <=> cis-Aconitate. Citrate <=> cis-Aconitate + H2O (R01325, EC 4.2.1.3). Catalysed by aconitate hydratase: acnA (LF82_0018), ybhJ (LF82_2626); aconitate hydratase 2 / 2-methylisocitrate dehydratase: acnB (LF82_0019).
3. cis-Aconitate <=> Isocitrate. Isocitrate <=> cis-Aconitate + H2O (R01900, EC 4.2.1.3). Catalysed by aconitate hydratase: acnA, ybhJ; aconitate hydratase 2 / 2-methylisocitrate dehydratase: acnB.
4. Isocitrate => Glyoxylate. Isocitrate <=> Succinate + Glyoxylate (R00479, EC 4.1.3.1). Catalysed by isocitrate/methylisocitrate lyase: aceA (LF82_0012).
5. Acetyl-CoA + Glyoxylate <=> (S)-Malate. (S)-Malate + CoA <=> Acetyl-CoA + H2O + Glyoxylate (R00472, EC 2.3.3.9). Catalysed by malate synthase: aceB (LF82_0013), glcB (LF82_0829).
6. (S)-Malate <=> Oxaloacetate. (S)-Malate + NAD+ <=> Oxaloacetate + NADH + H+ (R00342, EC 1.1.1.37). Catalysed by malate dehydrogenase: mdh (LF82_1284).

Further reactions:
  Acetyl-CoA => Acetoacetyl-CoA. 2 Acetyl-CoA <=> CoA + Acetoacetyl-CoA (R00238, EC 2.3.1.9). Catalysed by acetyl-CoA C-acetyltransferase: yqeF (LF82_3647), atoB (LF82_0186).
  (R)-Methylmalonyl-CoA <=> Succinyl-CoA (R00833, EC 5.4.99.2). Catalysed by methylmalonyl-CoA mutase: LF82_453.
  2-Phosphoglycolate => Glycolate. 2-Phosphoglycolate + H2O <=> Glycolate + Orthophosphate (R01334, EC 3.1.3.18). Catalysed by phosphoglycolate phosphatase: gph (LF82_0915).
  Glycolate + Oxygen <=> Glyoxylate + Hydrogen peroxide (R00475, EC 1.1.3.15). Catalysed by glycolate dehydrogenase FAD-linked subunit: glcD (LF82_0831); glycolate dehydrogenase FAD-binding subunit: glcE (LF82_0832); glycolate dehydrogenase iron-sulfur subunit: glcF (LF82_0833).
  Hydrogen peroxide => Oxygen. 2 Hydrogen peroxide <=> Oxygen + 2 H2O (R00009, EC 1.11.1.6). Catalysed by catalase: katE (LF82_1136).
  Glycine => L-Serine. 5,10-Methylenetetrahydrofolate + Glycine + H2O <=> Tetrahydrofolate + L-Serine (R00945, EC 2.1.2.1). Catalysed by glycine hydroxymethyltransferase: glyA (LF82_0891).
  Hydroxypyruvate => D-Glycerate. D-Glycerate + NAD+ <=> Hydroxypyruvate + NADH + H+ (R01388, EC 1.1.1.81). Catalysed by glyoxylate/hydroxypyruvate/2-ketogluconate reductase: ghrB (LF82_0826); glyoxylate/hydroxypyruvate reductase: ghrA (LF82_0825).
  Hydroxypyruvate => D-Glycerate. D-Glycerate + NADP+ <=> Hydroxypyruvate + NADPH + H+ (R01392, EC 1.1.1.79, 1.1.1.81). Catalysed by glyoxylate/hydroxypyruvate/2-ketogluconate reductase: ghrB; glyoxylate/hydroxypyruvate reductase: ghrA.
  Glycine => Ammonia. Glycine + Tetrahydrofolate + NAD+ <=> 5,10-Methylenetetrahydrofolate + Ammonia + CO2 + NADH + H+ (R01221, EC 1.4.1.27). Catalysed by glycine cleavage system P protein (glycine dehydrogenase): gcvP (LF82_0820); dihydrolipoyl dehydrogenase: LF82_642, lpd (LF82_1218); glycine cleavage system T protein (aminomethyltransferase): gcvT (LF82_0822); glycine cleavage system H protein: gcvH (LF82_0819).
  Glyoxylate => 2-Hydroxy-3-oxopropanoate. 2 Glyoxylate <=> 2-Hydroxy-3-oxopropanoate + CO2 (R00013, EC 4.1.1.47). Catalysed by tartronate-semialdehyde synthase: LF82_732, gcl (LF82_0816).
  Formate <=> CO2. Formate + NAD+ <=> H+ + CO2 + NADH (R00519, EC 1.17.1.9). Catalysed by formate dehydrogenase major subunit: fdoG (LF82_0633); formate dehydrogenase iron-sulfur subunit: fdoH (LF82_0634); formate dehydrogenase subunit gamma: fdoI (LF82_0635).
  Oxalyl-CoA => Formyl-CoA. Oxalyl-CoA <=> Formyl-CoA + CO2 (R01908, EC 4.1.1.8). Catalysed by oxalyl-CoA decarboxylase: oxc (LF82_1583).
  Glycolaldehyde <=> Glycolate. Glycolaldehyde + NAD+ + H2O <=> Glycolate + NADH + H+ (R01333, EC 1.2.1.21). Catalysed by lactaldehyde dehydrogenase / glycolaldehyde dehydrogenase: aldA (LF82_0064).
  Glycolate <=> Glyoxylate. Glycolate + NADP+ <=> Glyoxylate + NADPH + H+ (R00465, EC 1.1.1.79). Catalysed by glyoxylate/hydroxypyruvate/2-ketogluconate reductase: ghrB; glyoxylate/hydroxypyruvate reductase: ghrA.
  Glycolate => Glyoxylate. Glycolate + Acceptor <=> Glyoxylate + Reduced acceptor (R00476, EC 1.1.99.14). Catalysed by glycolate dehydrogenase FAD-linked subunit: glcD; glycolate dehydrogenase FAD-binding subunit: glcE; glycolate dehydrogenase iron-sulfur subunit: glcF.
  L-Glutamate => L-Glutamine. ATP + L-Glutamate + Ammonia <=> ADP + Orthophosphate + L-Glutamine (R00253, EC 6.3.1.2). Catalysed by glutamine synthetase: glnA (LF82_0846).
  Hydroxypyruvate <=> 2-Hydroxy-3-oxopropanoate (R01394, EC 5.3.1.22). Catalysed by hydroxypyruvate isomerase: hyi (LF82_1073), LF82_731.
  D-Glycerate <=> 2-Hydroxy-3-oxopropanoate. D-Glycerate + NAD+ <=> 2-Hydroxy-3-oxopropanoate + NADH + H+ (R01745, EC 1.1.1.60). Catalysed by 2-hydroxy-3-oxopropionate reductase: garR (LF82_0807), LF82_730, glxR (LF82_0890).
  D-Glycerate <=> 2-Hydroxy-3-oxopropanoate. D-Glycerate + NADP+ <=> 2-Hydroxy-3-oxopropanoate + NADPH + H+ (R01747, EC 1.1.1.60). Catalysed by 2-hydroxy-3-oxopropionate reductase: garR, LF82_730, glxR.
  D-Glycerate => 2-Phospho-D-glycerate. D-Glycerate + ATP <=> 2-Phospho-D-glycerate + ADP (R08572, EC 2.7.1.165). Catalysed by glycerate 2-kinase: garK (LF82_0804), glxK (LF82_0889).
  Acetate => Acetyl-CoA. ATP + Acetate + CoA <=> AMP + Diphosphate + Acetyl-CoA (R00235, EC 6.2.1.1). Catalysed by acetyl-CoA synthetase: acs (LF82_0030).
  (R,R)-Tartaric acid <=> Oxaloacetate. (R,R)-Tartaric acid <=> Oxaloacetate + H2O (R00339, EC 4.2.1.32). Catalysed by L(+)-tartrate dehydratase alpha subunit: ttdA (LF82_2330); L(+)-tartrate dehydratase beta subunit: ttdB (LF82_2331).
  4-Hydroxy-2-oxoglutarate <=> Pyruvate + Glyoxylate (R00470, EC 4.1.3.42). Catalysed by 2-dehydro-3-deoxyphosphogluconate aldolase / (4S)-4-hydroxy-2-oxoglutarate aldolase: eda (LF82_0546).
  N-Formylderivatives => Formate. 10-Formyltetrahydrofolate + H2O <=> Formate + Tetrahydrofolate (R00944, EC 3.5.1.10). Catalysed by formyltetrahydrofolate deformylase: purU (LF82_1786).
  Ethylene glycol <=> Glycolaldehyde. Ethylene glycol + NAD+ <=> Glycolaldehyde + NADH + H+ (R01781, EC 1.1.1.77). Catalysed by lactaldehyde reductase: fucO (LF82_0772).

Modules complete in this genome:
  Glyoxylate cycle (M00012)
  Glycine cleavage system (M00621)
